Klebsiella_variicola_Metacyc (JunGeng/Microbiota-D3), a genome-scale metabolic model of Klebsiella variicola: subsystems with one or two reactions (part 3 of 7)

1. glucose-1-phosphate thymidylyltransferase;dTDP-glucose pyrophosphorylase, EC 2.7.7.24
   alpha-D-glucopyranose 1-phosphate + H+ + dTTP => dTDP-alpha-D-glucose + diphosphate  (system)
   Genes: WP_002883307.1
2. dTDP-glucose 4,6-dehydratase;dTDP-D-glucose 4,6-dehydratase;dTDP-glucose-4,6-dehydratase, EC 4.2.1.46
   dTDP-alpha-D-glucose => dTDP-4-dehydro-6-deoxy-alpha-D-glucopyranose + H2O  (system)
   Genes: WP_040970780.1
Subsystem: dTDP-alpha-D-mycaminose biosynthesis

1. glucose-1-phosphate thymidylyltransferase;dTDP-glucose pyrophosphorylase, EC 2.7.7.24
   alpha-D-glucopyranose 1-phosphate + H+ + dTTP => dTDP-alpha-D-glucose + diphosphate  (system)
   Genes: WP_002883307.1
2. dTDP-glucose 4,6-dehydratase;dTDP-D-glucose 4,6-dehydratase;dTDP-glucose-4,6-dehydratase, EC 4.2.1.46
   dTDP-alpha-D-glucose => dTDP-4-dehydro-6-deoxy-alpha-D-glucopyranose + H2O  (system)
   Genes: WP_040970780.1
Subsystem: dTDP-3-acetamido-3,6-dideoxy-alpha-D-glucose biosynthesis

1. glucose-1-phosphate thymidylyltransferase;dTDP-glucose pyrophosphorylase, EC 2.7.7.24
   alpha-D-glucopyranose 1-phosphate + H+ + dTTP => dTDP-alpha-D-glucose + diphosphate  (system)
   Genes: WP_002883307.1
2. dTDP-glucose 4,6-dehydratase;dTDP-D-glucose 4,6-dehydratase;dTDP-glucose-4,6-dehydratase, EC 4.2.1.46
   dTDP-alpha-D-glucose => dTDP-4-dehydro-6-deoxy-alpha-D-glucopyranose + H2O  (system)
   Genes: WP_040970780.1
Subsystem: dTDP-N-acetylviosamine biosynthesis

1. glucose-1-phosphate thymidylyltransferase;dTDP-glucose pyrophosphorylase, EC 2.7.7.24
   alpha-D-glucopyranose 1-phosphate + H+ + dTTP => dTDP-alpha-D-glucose + diphosphate  (system)
   Genes: WP_002883307.1
2. dTDP-glucose 4,6-dehydratase;dTDP-D-glucose 4,6-dehydratase;dTDP-glucose-4,6-dehydratase, EC 4.2.1.46
   dTDP-alpha-D-glucose => dTDP-4-dehydro-6-deoxy-alpha-D-glucopyranose + H2O  (system)
   Genes: WP_040970780.1
Subsystem: dTDP-D-beta-fucofuranose biosynthesis

1. glucose-1-phosphate thymidylyltransferase;dTDP-glucose pyrophosphorylase, EC 2.7.7.24
   alpha-D-glucopyranose 1-phosphate + H+ + dTTP => dTDP-alpha-D-glucose + diphosphate  (system)
   Genes: WP_002883307.1
2. dTDP-glucose 4,6-dehydratase;dTDP-D-glucose 4,6-dehydratase;dTDP-glucose-4,6-dehydratase, EC 4.2.1.46
   dTDP-alpha-D-glucose => dTDP-4-dehydro-6-deoxy-alpha-D-glucopyranose + H2O  (system)
   Genes: WP_040970780.1
Subsystem: dTDP-4-O-demethyl-beta-L-noviose biosynthesis

1. glucose-1-phosphate thymidylyltransferase;dTDP-glucose pyrophosphorylase, EC 2.7.7.24
   alpha-D-glucopyranose 1-phosphate + H+ + dTTP => dTDP-alpha-D-glucose + diphosphate  (system)
   Genes: WP_002883307.1
2. dTDP-glucose 4,6-dehydratase;dTDP-D-glucose 4,6-dehydratase;dTDP-glucose-4,6-dehydratase, EC 4.2.1.46
   dTDP-alpha-D-glucose => dTDP-4-dehydro-6-deoxy-alpha-D-glucopyranose + H2O  (system)
   Genes: WP_040970780.1
Subsystem: dTDP-3-acetamido-alpha-D-fucose biosynthesis

1. 3,5,7,9,11,13,15,17,19-nonaoxohenicosanoate reductase
   3,5,7,9,11,13,15,17,19-nonaoxohenicosanoyl-[acp] + NADPH + H+ => 9-hydroxy-3,5,7,11,13,15,17,19-octaoxohenicosanoyl-[acp] + NADP+  (system)
   Genes: WP_008804550.1
Subsystem: daunorubicin biosynthesis

1. 3,5,7,9,11,13,15,17,19-nonaoxohenicosanoate reductase
   3,5,7,9,11,13,15,17,19-nonaoxohenicosanoyl-[acp] + NADPH + H+ => 9-hydroxy-3,5,7,11,13,15,17,19-octaoxohenicosanoyl-[acp] + NADP+  (system)
   Genes: WP_008804550.1
Subsystem: aclacinomycin biosynthesis

1. molybdenum cofactor guanylyltransferase, EC 2.7.7.77
   MoO2-molybdopterin cofactor + GTP + H+ => guanylyl molybdenum cofactor + diphosphate  (system)
   Genes: WP_016162032.1
Subsystem: guanylyl molybdenum cofactor biosynthesis

1. Indole-3-glycerol phosphate lyase;;indoleglycerol phosphate aldolase;indole-3-glycerol phosphate lyase, EC 4.1.2.8
   (1S,2R)-1-C-(indol-3-yl)glycerol 3-phosphate <=> D-glyceraldehyde 3-phosphate + indole  (system)
   Genes: WP_002901728.1
Subsystem: DIBOA-glucoside biosynthesis

1. 1,4-dihydroxy-2-naphthoate octaprenyltransferase, EC 2.5.1.74
   1,4-dihydroxy-2-naphthoate + all-trans-octaprenyl diphosphate + H+ => CO2 + demethylmenaquinol-8 + diphosphate  (system)
   Genes: WP_072122117.1
Subsystem: demethylmenaquinol-8 biosynthesis I

1. D-lactate dehydrogenase, EC 1.1.1.28
   NADH + H+ + pyruvate => (R)-lactate + NAD+  (system)
   Genes: WP_008805143.1
Subsystem: vancomycin resistance I

1. pyruvate decarboxylase;acetoin synthesis
   acetaldehyde + H+ + pyruvate => ACTN + CO2  (system)
   Genes: WP_008805831.1
   Evidence: PMID 8424670
Subsystem: pyruvate fermentation to acetoin III

1. 4-oxalomesaconate tautomerase, EC 5.3.2.8
   (1E)-4-oxobut-1-ene-1,2,4-tricarboxylate <=> (1E,3E)-4-hydroxybuta-1,3-diene-1,2,4-tricarboxylate  (system)
   Genes: WP_016162004.1
2. oxaloacetate beta-decarboxylase;oxaloacetate decarboxylase, EC 4.1.1.112
   oxaloacetate + H+ => CO2 + pyruvate  (system)
   Genes: WP_002911423.1
Subsystem: syringate degradation

1. malonate-semialdehyde dehydrogenase, EC 1.2.1.18
   CoA + 3-oxopropanoate + NAD(P)+ => acetyl-CoA + CO2 + NADH-P-OR-NOP  (system)
   Genes: WP_004146794.1
Subsystem: acrylate degradation

1. diacylglycerol kinase, EC 2.7.1.107
   ATP + 1,2-Diacyl-sn-glycerol => ADP + 1-acyl-2-hexadecenoyl-sn-glycero-3-phosphate + H+  (system)
   Genes: WP_008807306.1
2. diacylglycerol pyrophosphate phosphatase;diacylglycerol diphosphate phosphatase, EC 3.1.3.81
   1,2-diacyl-sn-glycerol 3-pyrophosphate(3-) + H2O => 1-acyl-2-hexadecenoyl-sn-glycero-3-phosphate + H+ + phosphate  (system)
   Genes: WP_008807789.1
Subsystem: phosphatidate metabolism, as a signaling molecule

1. dehydroshikimate dehydratase;3-dehydroshikimate dehydratase, EC 4.2.1.118
   3-dehydroshikimate => protocatechuate + H2O  (system)
   Genes: WP_012967932.1
Subsystem: petrobactin biosynthesis

1. dehydroshikimate dehydratase;3-dehydroshikimate dehydratase, EC 4.2.1.118
   3-dehydroshikimate => protocatechuate + H2O  (system)
   Genes: WP_012967932.1
Subsystem: shikimate degradation II

1. 3-dehydroquinate dehydratase, EC 4.2.1.10
   3-dehydroquinate <=> 3-dehydroshikimate + H2O  (system)
   Genes: WP_012540446.1 or WP_038422108.1
2. dehydroshikimate dehydratase;3-dehydroshikimate dehydratase, EC 4.2.1.118
   3-dehydroshikimate => protocatechuate + H2O  (system)
   Genes: WP_012967932.1
Subsystem: quinate degradation II

1. shikimate dehydrogenase, EC 1.1.5.8
   Quinones + shikimate => 3-dehydroshikimate + Reduced-Quinones  (system)
   Genes: WP_012967823.1 or WP_040968578.1
2. dehydroshikimate dehydratase;3-dehydroshikimate dehydratase, EC 4.2.1.118
   3-dehydroshikimate => protocatechuate + H2O  (system)
   Genes: WP_012967932.1
Subsystem: shikimate degradation I

1. dimethylsulfone monooxygenase, EC 1.14.14.35
   dimethyl sulfone + FMNH2 + oxygen => methanesulfinate + FMN + formaldehyde + 2 H+ + H2O  (system)
   Genes: WP_022066442.1
2. methanesulfonate monooxygenase, EC 1.14.14.34
   methanesulfonate + FMNH2 + oxygen => FMN + formaldehyde + 2 H+ + sulfite + H2O  (system)
   Genes: WP_008806267.1
   Evidence: PMID 10094704, 8932698
Subsystem: dimethyl sulfide degradation II (oxidation)

1. GDP reductase, EC 1.17.4.1
   GDP + Red-Thioredoxin => dGDP + Ox-Thioredoxin + H2O  (system)
   Genes: WP_004140835.1
2. dGDP kinase, EC 2.7.4.6
   ATP + dGDP => ADP + dGTP  (system)
   Genes: WP_002892184.1 or WP_004144312.1
Subsystem: guanosine deoxyribonucleotides de novo biosynthesis I

1. GDP reductase, EC 1.17.4.1
   GDP + Red-Thioredoxin => dGDP + Ox-Thioredoxin + H2O  (system)
   Genes: WP_004140835.1
2. dGDP kinase, EC 2.7.4.6
   ATP + dGDP => ADP + dGTP  (system)
   Genes: WP_002892184.1 or WP_004144312.1
Subsystem: guanosine deoxyribonucleotides de novo biosynthesis II

1. dethiobiotin synthetase, EC 6.3.3.3
   ATP + CO2 + 7,8-diaminopelargonate => ADP + dethiobiotin + 3 H+ + phosphate  (system)
   Genes: WP_012541855.1 or WP_040973971.1
2. biotin synthase, EC 2.8.1.6
   dethiobiotin + 2 Reduced-2Fe-2S-Ferredoxins + 2 S-Adenosyl-L-methionine + S-sulfanyl-[sulfur acceptor] => biotin + 2 5'-deoxyadenosine + 2 L-methionine + 2 Oxidized-2Fe-2S-Ferredoxins + Unsulfurated-Sulfur-Acceptors  (system)
   Genes: WP_016160524.1
Subsystem: biotin biosynthesis from 8-amino-7-oxononanoate II

1. 2-keto-3-deoxygluconate kinase;2-dehydro-3-deoxygluconokinase;2-keto-3-deoxy-gluconate kinase;2-dehydro-3-deoxy-D-gluconate kinase;2-dehydro-3-deoxygluconate kinase, EC 2.7.1.178, 2.7.1.45
   2-dehydro-3-deoxy-D-gluconate + ATP => 2-dehydro-3-deoxy-D-gluconate 6-phosphate + ADP + H+  (system)
   Genes: WP_012967094.1
Subsystem: alginate degradation

1. 3-chlorobenzyl alcohol dehydrogenase, EC 1.1.1.90
   3-chlorobenzyl alcohol + NAD+ => 3-chlorobenzaldehyde + NADH + H+  (system)
   Genes: WP_023340246.1
   Evidence: PMID 1526468
Subsystem: 3-chlorotoluene degradation II

1. 2-dehydro-3-deoxygalactonokinase, EC 2.7.1.178, 2.7.1.58
   2-dehydro-3-deoxy-D-galactonate + ATP => ADP + 2-dehydro-3-deoxy-D-galactonate 6-phosphate + H+  (system)
   Genes: WP_040968647.1
2. 2-dehydro-3-deoxy-6-phosphogalactonate aldolase, EC 4.1.2.55, 4.1.2.21
   2-dehydro-3-deoxy-D-galactonate 6-phosphate <=> D-glyceraldehyde 3-phosphate + pyruvate  (system)
   Genes: WP_016161351.1
Subsystem: L-glucose degradation

1. D-arabinose isomerase, EC 5.3.1.3
   D-Arabinose <=> D-ribulose  (system)
   Genes: WP_040968837.1
Subsystem: D-arabinose degradation II

1. 3-deoxy-7-phosphoheptulonate synthase;DAHP synthase, EC 2.5.1.54
   D-erythrose 4-phosphate + phosphoenolpyruvate + H2O <=> 3-deoxy-D-arabino-heptulosonate 7-phosphate + phosphate  (system)
   Genes: WP_008804446.1 or WP_022064802.1 or WP_040973951.1
2. 3-dehydroquinate synthase, EC 4.2.3.4
   3-deoxy-D-arabino-heptulosonate 7-phosphate => 3-dehydroquinate + phosphate  (system)
   Genes: WP_008807017.1
Subsystem: 3-dehydroquinate biosynthesis I

1. ADP reductase, EC 1.17.4.1
   ADP + Red-Thioredoxin => dADP + Ox-Thioredoxin + H2O  (system)
   Genes: WP_004140835.1
2. dADP kinase, EC 2.7.4.6
   ATP + dADP => ADP + dATP  (system)
   Genes: WP_004144312.1
Subsystem: adenosine deoxyribonucleotides de novo biosynthesis II

1. ADP reductase, EC 1.17.4.1
   ADP + Red-Thioredoxin => dADP + Ox-Thioredoxin + H2O  (system)
   Genes: WP_004140835.1
2. dADP kinase, EC 2.7.4.6
   ATP + dADP => ADP + dATP  (system)
   Genes: WP_004144312.1
Subsystem: adenosine deoxyribonucleotides de novo biosynthesis

1. 5-chloro-3,5-cyclohexadiene-l,2-diol-1-carboxylate:NAD+ oxidoreductase (decarboxylating)
   5-chloro-3,5-cyclohexadiene-l,2-diol-1-carboxylate + NAD+ => CO2 + 4-chlorocatechol + NADH  (system)
   Genes: WP_022065939.1
2. 3-chloro-3,5-cyclohexadiene-l,2-diol-1-carboxylate:NAD+ oxidoreductase (decarboxylating)
   3-chloro-3,5-cyclohexadiene-l,2-diol-1-carboxylate + NAD+ => CO2 + 3-chlorocatechol + NADH  (system)
   Genes: WP_022065939.1
Subsystem: 3-chlorobenzoate degradation I (via chlorocatechol)

1. threonylcarbamoyl-AMP synthase, EC 2.7.7.87
   ATP + hydrogencarbonate + L-threonine <=> (L-threonylcarbamoyl)adenylate + diphosphate + H2O  (system)
   Genes: WP_008807062.1
   Evidence: PMID 23072323
2. N6-L-threonylcarbamoyladenine synthase, EC 2.3.1.234
   (L-threonylcarbamoyl)adenylate + 16S -rRNA adenine => AMP + N6-L-threonylcarbamoyladenine37-tRNAs  (system)
   Genes: WP_008804296.1 or WP_008806537.1 or WP_012543113.1
Subsystem: N6-L-threonylcarbamoyladenosine37-modified tRNA biosynthesis

1. 2-chloroacrylate reductase, EC 1.3.1.103
   2-chloroacrylate + NADPH + H+ => (S)-2-chloropropanoate + NADP+  (system)
   Genes: WP_008804543.1 or WP_008807300.1
2. D-lactate dehydrogenase, EC 1.1.5.12
   (R)-lactate + UQ => pyruvate + UQH2  (system)
   Genes: WP_008804046.1
Subsystem: 2-chloroacrylate degradation I

1. cytidine deaminase, EC 3.5.4.5
   cytidine + H+ + H2O => ammonium + uridine  (system)
   Genes: WP_012541034.1
2. uridine phosphorylase, EC 2.4.2.2, 2.4.2.3
   phosphate + uridine <=> alpha-D-ribose-1-phosphate + uracil  (system)
   Genes: WP_002883419.1 or WP_002890284.1
Subsystem: pyrimidine ribonucleosides degradation

1. cytidine deaminase, EC 3.5.4.5
   cytidine + H+ + H2O => ammonium + uridine  (system)
   Genes: WP_012541034.1
2. uridine nucleosidase;uridine ribohydrolase, EC 3.2.2.3
   uridine + H2O => D-Ribose + uracil  (system)
   Genes: WP_016161173.1 or WP_025711711.1
Subsystem: pyrimidine ribonucleosides salvage II

1. cytosine deaminase, EC 3.5.4.1
   cytosine + H+ + H2O => ammonium + uracil  (system)
   Genes: WP_012540421.1 or WP_040973866.1
Subsystem: pyrimidine nucleobases salvage II

1. S-1-(4-hydroxyphenyl)-ethanol dehydrogenase;cyclohexanol dehydrogenase
   S-1-(4-hydroxyphenyl)-ethanol + NAD+ => 4-hydroxyacetophenone + NADH + H+  (system)
   Genes: WP_023297198.1
2. p-hydroxybenzoate hydroxylase;4-hydroxybenzoate hydroxylase;4-hydroxybenzoate 3-monooxygenase, EC 1.14.13.2
   4-Hydroxybenzoate + NADPH + oxygen + H+ => protocatechuate + NADP+ + H2O  (system)
   Genes: WP_022065581.1
Subsystem: bisphenol A degradation

1. S-1-(4-hydroxyphenyl)-ethanol dehydrogenase;cyclohexanol dehydrogenase
   S-1-(4-hydroxyphenyl)-ethanol + NAD+ => 4-hydroxyacetophenone + NADH + H+  (system)
   Genes: WP_023297198.1
Subsystem: 4-ethylphenol degradation (anaerobic)

1. cysteine aminotransferase;cysteine transaminase, EC 2.6.1.3
   2-oxoglutarate + L-cysteine <=> 3-mercaptopyruvate + L-glutamate  (system)
   Genes: WP_008805871.1
2. 3-mercaptopyruvate sulfurtransferase;3-mercaptopyruvate:cyanide sulfurtransferase, EC 2.8.1.2
   3-mercaptopyruvate + Red-Thioredoxin => hydrogen sulfide + Ox-Thioredoxin + pyruvate  (system)
   Genes: WP_012967442.1
Subsystem: L-cysteine degradation III

1. cysteine aminotransferase;cysteine transaminase, EC 2.6.1.3
   2-oxoglutarate + L-cysteine <=> 3-mercaptopyruvate + L-glutamate  (system)
   Genes: WP_008805871.1
Subsystem: hydrogen sulfide biosynthesis I

1. CTP synthetase;CTP synthase, EC 6.3.4.2
   ATP + L-glutamine + UTP + H2O => ADP + CTP + L-glutamate + 2 H+ + phosphate  (system)
   Genes: WP_008806244.1
Subsystem: UTP and CTP dephosphorylation II

1. creatininase, EC 3.5.2.10
   creatinine + H2O <=> creatine  (system)
   Genes: WP_016161231.1
Subsystem: creatinine degradation I

1. adenosylcobinamide-phosphate synthase, EC 6.3.1.10
   ATP + adenosylcobyrate + (R)-1-amino-2-propanol O-2-phosphate => adenosyl-cobinamide phosphate + ADP + H+ + phosphate  (system)
   Genes: WP_012967306.1
2. adenosylcobinamide-phosphate guanylyltransferase;GTP:adenosylcobinamide-phosphate guanylyltransferase;cobinamide phosphate guanylyltransferase, EC 2.7.7.62
   adenosyl-cobinamide phosphate + GTP + H+ => adenosylcobinamide-GDP + diphosphate  (system)
   Genes: WP_016161746.1
Subsystem: adenosylcobinamideGDP salvage from cobinamide II

1. ATP:adenosylcobinamide phosphotransferase, EC 2.7.1.156
   adenosylcobinamide + ATP => adenosyl-cobinamide phosphate + ADP + H+  (system)
   Genes: WP_016161746.1
2. adenosylcobinamide-phosphate guanylyltransferase;GTP:adenosylcobinamide-phosphate guanylyltransferase;cobinamide phosphate guanylyltransferase, EC 2.7.7.62
   adenosyl-cobinamide phosphate + GTP + H+ => adenosylcobinamide-GDP + diphosphate  (system)
   Genes: WP_016161746.1
Subsystem: adenosylcobinamide-GDP salvage from cobinamide I

1. adenosyl-cobalamin-5'-phosphate synthase;adenosylcobinamide-GDP:alpha-ribazole-5-phosphate ribazoletransferase;cobalamin 5'-phosphate synthase;adenosylcobalamin synthase, EC 2.7.8.26
   adenosylcobinamide-GDP + alpha-ribazole 5'-phosphate => adenosylcobalamin 5'-phosphate + GMP + H+  (system)
   Genes: WP_008804142.1
2. adenosylcobalamine-5'-phosphate phosphatase;alpha-ribazole-5'-phosphate phosphatase;adenosylcobalamin 5'-phosphate phosphatase, EC 3.1.3.73
   adenosylcobalamin 5'-phosphate + H2O => adenosylcobalamin + phosphate  (system)
   Genes: WP_022065701.1
   Evidence: PMID 12195810
Subsystem: adenosylcobalamin biosynthesis from adenosylcobinamide-GDP II

1. dimethylsulfide monooxygenase, EC 1.14.13.131
   dimethyl sulfide + NADH + oxygen + H+ => methanethiol + formaldehyde + NAD+ + H2O  (system)
   Genes: WP_004890067.1
   Evidence: PMID 21216999
Subsystem: dimethyl sulfide degradation I

1. chorismate lyase, EC 4.1.3.40
   chorismate => 4-Hydroxybenzoate + pyruvate  (system)
   Genes: WP_008807309.1
2. p-hydroxybenzoate hydroxylase;4-hydroxybenzoate hydroxylase;4-hydroxybenzoate 3-monooxygenase, EC 1.14.13.2
   4-Hydroxybenzoate + NADPH + oxygen + H+ => protocatechuate + NADP+ + H2O  (system)
   Genes: WP_022065581.1
Subsystem: polybrominated dihydroxylated diphenyl ethers biosynthesis

1. chorismate lyase, EC 4.1.3.40
   chorismate => 4-Hydroxybenzoate + pyruvate  (system)
   Genes: WP_008807309.1
2. p-hydroxybenzoate hydroxylase;4-hydroxybenzoate hydroxylase;4-hydroxybenzoate 3-monooxygenase, EC 1.14.13.2
   4-Hydroxybenzoate + NADPH + oxygen + H+ => protocatechuate + NADP+ + H2O  (system)
   Genes: WP_022065581.1
Subsystem: spongiadioxin C biosynthesis

1. chorismate lyase, EC 4.1.3.40
   chorismate => 4-Hydroxybenzoate + pyruvate  (system)
   Genes: WP_008807309.1
Subsystem: polybrominated phenols biosynthesis

1. chorismate lyase, EC 4.1.3.40
   chorismate => 4-Hydroxybenzoate + pyruvate  (system)
   Genes: WP_008807309.1
Subsystem: p-HBAD biosynthesis

1. chorismate lyase, EC 4.1.3.40
   chorismate => 4-Hydroxybenzoate + pyruvate  (system)
   Genes: WP_008807309.1
Subsystem: 4-hydroxybenzoate biosynthesis II (bacteria)

1. chorismate mutase, EC 5.4.99.5
   chorismate <=> prephenate  (system)
   Genes: WP_008806085.1 or WP_012540845.1
Subsystem: bacilysin biosynthesis

1. chorismate mutase, EC 5.4.99.5
   chorismate <=> prephenate  (system)
   Genes: WP_008806085.1 or WP_012540845.1
Subsystem: L-tyrosine biosynthesis II

1. chorismate mutase, EC 5.4.99.5
   chorismate <=> prephenate  (system)
   Genes: WP_008806085.1 or WP_012540845.1
Subsystem: salinosporamide A biosynthesis

1. chorismate mutase, EC 5.4.99.5
   chorismate <=> prephenate  (system)
   Genes: WP_008806085.1 or WP_012540845.1
Subsystem: L-tyrosine biosynthesis III

1. chorismate mutase, EC 5.4.99.5
   chorismate <=> prephenate  (system)
   Genes: WP_008806085.1 or WP_012540845.1
2. arogenate dehydratase, EC 4.2.1.91
   L-arogenate + H+ => CO2 + L-phenylalanine + H2O  (system)
   Genes: WP_032731558.1
Subsystem: L-phenylalanine biosynthesis II

1. progesterone 5beta-reductase
   NADPH + progesterone + H+ => 5-beta-pregnan-3,20 dione + NADP+  (system)
   Genes: WP_022065502.1
Subsystem: cardenolide biosynthesis

1. acetoin dehydrogenase, EC 2.3.1.190
   ACTN + CoA + NAD+ => acetaldehyde + acetyl-CoA + NADH + H+  (system)
   Genes: WP_002889884.1
Subsystem: acetoin degradation

1. choline dehydrogenase;choline monooxygenase, EC 1.1.99.1
   an oxidized electron carrier + choline <=> betaine aldehyde + A(H2)  (system)
   Genes: WP_022064795.1
2. betaine aldehyde dehydrogenase, EC 1.2.1.8
   betaine aldehyde + NAD+ + H2O <=> glycine betaine + NADH + 2 H+  (system)
   Genes: WP_022064796.1
Subsystem: choline degradation I

1. choline dehydrogenase;choline monooxygenase, EC 1.1.99.1
   an oxidized electron carrier + choline <=> betaine aldehyde + A(H2)  (system)
   Genes: WP_022064795.1
2. betaine aldehyde dehydrogenase, EC 1.2.1.8
   betaine aldehyde + NAD+ + H2O <=> glycine betaine + NADH + 2 H+  (system)
   Genes: WP_022064796.1
Subsystem: glycine betaine biosynthesis I (Gram-negative bacteria)

1. CMP kinase;cytidine monophosphate kinase, EC 2.7.4.14, 2.7.4.25
   ATP + CMP <=> ADP + CDP  (system)
   Genes: WP_012542319.1
2. CDP kinase, EC 2.7.4.6
   ATP + CDP => ADP + CTP  (system)
   Genes: WP_002892184.1 or WP_004144312.1
Subsystem: CMP phosphorylation

1. glycerophosphodiester phosphodiesterase;L-1-glycerophophorylethanolamine phosphodiesterase, EC 3.1.4.46, 3.1.4.2
   sn-glycero-3-phosphoethanolamine + H2O => ethanolamine + sn-glycerol 3-phosphate + H+  (system)
   Genes: WP_022066273.1
   Evidence: PMID 18083802
Subsystem: phospholipid remodeling (phosphatidylethanolamine, yeast)

1. catalase, EC 1.11.1.6, 1.11.1.21
   2 hydrogen peroxide => oxygen + 2 H2O  (system)
   Genes: WP_022064804.1 or WP_022065121.1 or WP_040968549.1
2. superoxide dismutase, EC 1.15.1.1
   2 H+ + 2 superoxide => hydrogen peroxide + oxygen  (system)
   Genes: WP_002907771.1 or WP_004203668.1 or WP_040968582.1
Subsystem: superoxide radicals degradation

1. catalase, EC 1.11.1.6, 1.11.1.21
   2 hydrogen peroxide => oxygen + 2 H2O  (system)
   Genes: WP_022064804.1 or WP_022065121.1 or WP_040968549.1
Subsystem: methanol oxidation to formaldehyde IV

1. UTP diphosphatase;UTP pyrophosphatase, EC 3.6.1.9
   UTP + H2O => diphosphate + H+ + UMP  (system)
   Genes: WP_008806688.1
   Evidence: PMID 12218018
2. UMP phosphatase, EC 3.1.3.5
   UMP + H2O => phosphate + uridine  (system)
   Genes: WP_016160365.1
Subsystem: tunicamycin biosynthesis

1. 1-pyrroline-5-carboxylate dehydrogenase;Delta1-pyrroline-5-carboxylate dehydrogenase;L-glutamate gamma-semialdehyde dehydrogenase, EC 1.2.1.88
   L-glutamate-5-semialdehyde + NAD+ + H2O => L-glutamate + NADH + 2 H+  (system)
   Genes: WP_012968587.1
Subsystem: L-proline degradation

1. 1-pyrroline-5-carboxylate dehydrogenase;Delta1-pyrroline-5-carboxylate dehydrogenase;L-glutamate gamma-semialdehyde dehydrogenase, EC 1.2.1.88
   L-glutamate-5-semialdehyde + NAD+ + H2O => L-glutamate + NADH + 2 H+  (system)
   Genes: WP_012968587.1
Subsystem: ethylene biosynthesis II (microbes)

1. 1-pyrroline-5-carboxylate dehydrogenase;Delta1-pyrroline-5-carboxylate dehydrogenase;L-glutamate gamma-semialdehyde dehydrogenase, EC 1.2.1.88
   L-glutamate-5-semialdehyde + NAD+ + H2O => L-glutamate + NADH + 2 H+  (system)
   Genes: WP_012968587.1
Subsystem: L-arginine degradation I (arginase pathway)

1. valine transaminase;L-valine:2-oxoglutarate aminotransferase;branched chain amino acid transaminase, EC 2.6.1.42
   2-oxoglutarate + L-valine <=> 3-methyl-2-oxobutanoate + L-glutamate  (system)
   Genes: WP_008807980.1
2. 3-methyl-2-oxobutanoate dehydrogenase;2-oxoisovalerate dehydrogenase, EC 1.2.1.25
   3-methyl-2-oxobutanoate + CoA + NAD+ => CO2 + isobutanoyl-CoA + NADH  (system)
   Genes: WP_039102881.1
Subsystem: L-valine degradation I

1. valine transaminase;L-valine:2-oxoglutarate aminotransferase;branched chain amino acid transaminase, EC 2.6.1.42
   2-oxoglutarate + L-valine <=> 3-methyl-2-oxobutanoate + L-glutamate  (system)
   Genes: WP_008807980.1
Subsystem: L-valine degradation II

1. L-leucine:2-oxoglutarate aminotransferase;leucine aminotransferase;leucine transaminase, EC 2.6.1.6, 2.6.1.42
   2-oxoglutarate + L-leucine <=> 4-methyl-2-oxopentanoate + L-glutamate  (system)
   Genes: WP_008807980.1 or WP_040968440.1
Subsystem: L-leucine degradation IV (Stickland reaction)

1. L-leucine:2-oxoglutarate aminotransferase;leucine aminotransferase;leucine transaminase, EC 2.6.1.6, 2.6.1.42
   2-oxoglutarate + L-leucine <=> 4-methyl-2-oxopentanoate + L-glutamate  (system)
   Genes: WP_008807980.1 or WP_040968440.1
2. 2-isopropylmalate synthase, EC 2.3.3.13
   3-methyl-2-oxobutanoate + acetyl-CoA + H2O => (2S)-2-isopropylmalate + CoA + H+  (system)
   Genes: WP_008807443.1
Subsystem: L-leucine biosynthesis

1. L-leucine:2-oxoglutarate aminotransferase;leucine aminotransferase;leucine transaminase, EC 2.6.1.6, 2.6.1.42
   2-oxoglutarate + L-leucine <=> 4-methyl-2-oxopentanoate + L-glutamate  (system)
   Genes: WP_008807980.1 or WP_040968440.1
Subsystem: L-leucine degradation III

1. indole-3-acetonitrile nitrilase;(indole-3-yl)acetonitrilase, EC 3.5.5.1
   (indole-3-yl)acetonitrile + 2 H2O => ammonium + (indol-3-yl)acetate  (system)
   Genes: WP_040975764.1
Subsystem: indole-3-acetate biosynthesis II

1. indole-3-acetonitrile nitrilase;(indole-3-yl)acetonitrilase, EC 3.5.5.1
   (indole-3-yl)acetonitrile + 2 H2O => ammonium + (indol-3-yl)acetate  (system)
   Genes: WP_040975764.1
Subsystem: indole glucosinolate activation (herbivore attack)

1. indole-3-acetonitrile nitrilase;(indole-3-yl)acetonitrilase, EC 3.5.5.1
   (indole-3-yl)acetonitrile + 2 H2O => ammonium + (indol-3-yl)acetate  (system)
   Genes: WP_040975764.1
Subsystem: indole-3-acetate biosynthesis V (bacteria and fungi)

1. branched-chain-amino-acid aminotransferase;isoleucine transaminase;L-isoleucine:2-oxoglutarate aminotransferase, EC 2.6.1.42
   2-oxoglutarate + L-isoleucine <=> (S)-3-methyl-2-oxopentanoate + L-glutamate  (system)
   Genes: WP_008807980.1
Subsystem: L-isoleucine biosynthesis V

1. branched-chain-amino-acid aminotransferase;isoleucine transaminase;L-isoleucine:2-oxoglutarate aminotransferase, EC 2.6.1.42
   2-oxoglutarate + L-isoleucine <=> (S)-3-methyl-2-oxopentanoate + L-glutamate  (system)
   Genes: WP_008807980.1
2. 2-keto-3-methyl-valerate dehydrogenase;3-methyl-2-oxopentanoate dehydrogenase, EC 1.2.1.25
   (S)-3-methyl-2-oxopentanoate + CoA + NAD+ <=> 2-methylbutanoyl-CoA + CO2 + NADH  (system)
   Genes: WP_039102881.1
Subsystem: L-isoleucine degradation I

1. branched-chain-amino-acid aminotransferase;isoleucine transaminase;L-isoleucine:2-oxoglutarate aminotransferase, EC 2.6.1.42
   2-oxoglutarate + L-isoleucine <=> (S)-3-methyl-2-oxopentanoate + L-glutamate  (system)
   Genes: WP_008807980.1
Subsystem: L-isoleucine degradation II

1. (2E)-2-ethylidene-4-hydroxy-5-methyl-3(2H)-furanone reductase, EC 1.3.1.105
   (2E)-2-ethylidene-4-hydroxy-5-methyl-3(2H)-furanone + NADPH + H+ => homofuraneol + NADP+  (system)
   Genes: WP_008806800.1
   Evidence: PMID 17636940
Subsystem: homofuraneol biosynthesis

1. 4-hydroxy-5-methyl-2-methylene-3(2H)-furanone reductase, EC 1.3.1.105
   4-hydroxy-5-methyl-2-methylene-3(2H)-furanone + NADH-P-OR-NOP + H+ => 2,5-Dimethyl-3-hydroxy-4-oxo-4,5-dihydrofuran + NAD(P)+  (system)
   Genes: WP_008806800.1
   Evidence: PMID 17636940
Subsystem: furaneol and mesifurane biosynthesis

1. 2-dehydro-3-deoxy-D-arabinonate aldolase;2-dehydro-3-deoxy-D-pentonate aldolase, EC 4.1.2.28
   2-dehydro-3-deoxy-D-arabinonate <=> glycolaldehyde + pyruvate  (system)
   Genes: WP_008807155.1
2. glycolaldehyde reductase, EC 1.1.1.2
   glycolaldehyde + NADPH + H+ => ethylene glycol + NADP+  (system)
   Genes: WP_008806500.1
Subsystem: ethylene glycol biosynthesis (engineered)

1. lactose beta-galactosidase;lactose galactohydrolase;lactase, EC 3.2.1.108
   LACT + H2O => beta-D-galactopyranose + D-Glucose  (system)
   Genes: WP_040968492.1
Subsystem: lactose degradation III

1. benzyl alcohol dehydrogenase, EC 1.1.1.90
   benzyl alcohol + NAD+ <=> benzaldehyde + NADH + H+  (system)
   Genes: WP_023340246.1
Subsystem: salicin biosynthesis

1. benzyl alcohol dehydrogenase, EC 1.1.1.90
   benzyl alcohol + NAD+ <=> benzaldehyde + NADH + H+  (system)
   Genes: WP_023340246.1
Subsystem: salicortin biosynthesis

1. benzyl alcohol dehydrogenase, EC 1.1.1.90
   benzyl alcohol + NAD+ <=> benzaldehyde + NADH + H+  (system)
   Genes: WP_023340246.1
Subsystem: toluene degradation to benzoate

1. benzoylformate carboxy-lyase, EC 4.1.1.7
   phenylglyoxylate + H+ => benzaldehyde + CO2  (system)
   Genes: WP_022064980.1 or WP_040968484.1
Subsystem: mandelate degradation I

1. benzoate 1,2-dioxygenase;benzoate,NADH:oxygen oxidoreductase (1,2-hydroxylating), EC 1.14.12.10
   benzoate + NADH + oxygen + H+ => 3,5-cyclohexadiene-1,2-diol-1-carboxylate + NAD+  (system)
   Genes: WP_012968103.1 or WP_040968566.1
2. (1R,6S)-1,6-dihydroxycyclohexa-2,4-diene-1-carboxylate:NAD+ oxidoreductase (decarboxylating);1,6-dihydroxycyclohexa-2,4-diene-1-carboxylate dehydrogenase;1,2-dihyroxy-3,5-cyclohexadiene-1-carboxylate dehydrogenase, EC 1.3.1.25
   3,5-cyclohexadiene-1,2-diol-1-carboxylate + NAD+ => CO2 + catechol + NADH  (system)
   Genes: WP_022065939.1
Subsystem: benzoate degradation I (aerobic)

1. betaine aldehyde dehydrogenase, EC 1.2.1.8
   betaine aldehyde + NAD+ + H2O <=> glycine betaine + NADH + 2 H+  (system)
   Genes: WP_022064796.1
Subsystem: choline degradation IV

1. betaine aldehyde dehydrogenase, EC 1.2.1.8
   betaine aldehyde + NAD+ + H2O <=> glycine betaine + NADH + 2 H+  (system)
   Genes: WP_022064796.1
Subsystem: glycine betaine biosynthesis III (plants)

1. betaine aldehyde dehydrogenase, EC 1.2.1.8
   betaine aldehyde + NAD+ + H2O <=> glycine betaine + NADH + 2 H+  (system)
   Genes: WP_022064796.1
Subsystem: glycine betaine biosynthesis II (Gram-positive bacteria)

1. aspartate kinase;aspartokinase, EC 2.7.2.4
   ATP + L-aspartate => ADP + L-aspartyl-4-phosphate  (system)
   Genes: WP_008807318.1 or WP_008807866.1 or WP_040972846.1
2. aspartate semialdehyde dehydrogenase;aspartate-beta-semialdehyde dehydrogenase;aspartate-semialdehyde dehydrogenase, EC 1.2.1.11
   L-aspartate 4-semialdehyde + NADP+ + phosphate <=> L-aspartyl-4-phosphate + NADPH + H+  (system)
   Genes: WP_012967126.1 or WP_012967501.1 or WP_022064960.1
Subsystem: 3-dehydroquinate biosynthesis II (archaea)

1. aspartate kinase;aspartokinase, EC 2.7.2.4
   ATP + L-aspartate => ADP + L-aspartyl-4-phosphate  (system)
   Genes: WP_008807318.1 or WP_008807866.1 or WP_040972846.1
2. aspartate semialdehyde dehydrogenase;aspartate-beta-semialdehyde dehydrogenase;aspartate-semialdehyde dehydrogenase, EC 1.2.1.11
   L-aspartate 4-semialdehyde + NADP+ + phosphate <=> L-aspartyl-4-phosphate + NADPH + H+  (system)
   Genes: WP_012967126.1 or WP_012967501.1 or WP_022064960.1
Subsystem: grixazone biosynthesis

1. aspartate kinase;aspartokinase, EC 2.7.2.4
   ATP + L-aspartate => ADP + L-aspartyl-4-phosphate  (system)
   Genes: WP_008807318.1 or WP_008807866.1 or WP_040972846.1
2. aspartate semialdehyde dehydrogenase;aspartate-beta-semialdehyde dehydrogenase;aspartate-semialdehyde dehydrogenase, EC 1.2.1.11
   L-aspartate 4-semialdehyde + NADP+ + phosphate <=> L-aspartyl-4-phosphate + NADPH + H+  (system)
   Genes: WP_012967126.1 or WP_012967501.1 or WP_022064960.1
Subsystem: spermidine biosynthesis II

1. aspartate ammonia-lyase, EC 4.3.1.1
   L-aspartate <=> ammonium + fumarate  (system)
   Genes: WP_002885424.1
2. aspartate aminotransferase;aspartate transaminase, EC 2.6.1.1
   2-oxoglutarate + L-aspartate <=> L-glutamate + oxaloacetate  (system)
   Genes: WP_008805871.1 or WP_040968692.1 or WP_040975786.1
Subsystem: L-glutamate degradation II

1. L-asparaginase, EC 3.5.1.38, 3.5.1.1
   L-asparagine + H2O => ammonium + L-aspartate  (system)
   Genes: WP_008807624.1 or WP_016160699.1
Subsystem: superpathway of L-aspartate and L-asparagine biosynthesis

1. L-asparaginase, EC 3.5.1.38, 3.5.1.1
   L-asparagine + H2O => ammonium + L-aspartate  (system)
   Genes: WP_008807624.1 or WP_016160699.1
2. aspartate aminotransferase;aspartate transaminase, EC 2.6.1.1
   2-oxoglutarate + L-aspartate <=> L-glutamate + oxaloacetate  (system)
   Genes: WP_008805871.1 or WP_040968692.1 or WP_040975786.1
Subsystem: L-asparagine degradation III (mammalian)

1. L-asparaginase, EC 3.5.1.38, 3.5.1.1
   L-asparagine + H2O => ammonium + L-aspartate  (system)
   Genes: WP_008807624.1 or WP_016160699.1
Subsystem: L-asparagine degradation I

1. L-aspartate:ammonia ligase (AMP-forming);asparagine synthetase, EC 6.3.1.1
   ammonium + ATP + L-aspartate => AMP + L-asparagine + diphosphate + H+  (system)
   Genes: WP_008805652.1 or WP_008806715.1
Subsystem: L-asparagine biosynthesis II

1. parathion hydrolase, EC 3.1.8.1
   parathion + H2O => diethylthiophosphate + 4-nitrophenol + 2 H+  (system)
   Genes: WP_040968510.1
Subsystem: parathion degradation

1. arginosuccinate synthetase;argininosuccinate synthase, EC 6.3.4.5
   ATP + L-aspartate + L-citrulline => AMP + L-arginino-succinate + diphosphate + H+  (system)
   Genes: WP_008806631.1
2. argininosuccinate lyase;argininosuccinase, EC 4.3.2.1
   L-arginino-succinate <=> L-arginine + fumarate  (system)
   Genes: WP_023340882.1
Subsystem: nitric oxide biosynthesis II (mammals)

1. arginine decarboxylase;arginine decarboxylase, degradative;pyruvoyl-dependent arginine decarboxylase;arginine decarboxylase, biosynthetic, EC 4.1.1.19
   L-arginine + H+ <=> agmatine + CO2  (system)
   Genes: WP_008806456.1
Subsystem: putrescine biosynthesis II

1. arginine decarboxylase;arginine decarboxylase, degradative;pyruvoyl-dependent arginine decarboxylase;arginine decarboxylase, biosynthetic, EC 4.1.1.19
   L-arginine + H+ <=> agmatine + CO2  (system)
   Genes: WP_008806456.1
Subsystem: spermidine biosynthesis III

1. arginine decarboxylase;arginine decarboxylase, degradative;pyruvoyl-dependent arginine decarboxylase;arginine decarboxylase, biosynthetic, EC 4.1.1.19
   L-arginine + H+ <=> agmatine + CO2  (system)
   Genes: WP_008806456.1
2. agmatinase, EC 3.5.3.11
   agmatine + H2O => putrescine + urea  (system)
   Genes: WP_002916572.1
Subsystem: putrescine biosynthesis I

1. arginine decarboxylase;arginine decarboxylase, degradative;pyruvoyl-dependent arginine decarboxylase;arginine decarboxylase, biosynthetic, EC 4.1.1.19
   L-arginine + H+ <=> agmatine + CO2  (system)
   Genes: WP_008806456.1
Subsystem: arginine dependent acid resistance

1. arginine decarboxylase;arginine decarboxylase, degradative;pyruvoyl-dependent arginine decarboxylase;arginine decarboxylase, biosynthetic, EC 4.1.1.19
   L-arginine + H+ <=> agmatine + CO2  (system)
   Genes: WP_008806456.1
Subsystem: L-arginine degradation IV (arginine decarboxylase/agmatine deiminase pathway)

1. arginine decarboxylase;arginine decarboxylase, degradative;pyruvoyl-dependent arginine decarboxylase;arginine decarboxylase, biosynthetic, EC 4.1.1.19
   L-arginine + H+ <=> agmatine + CO2  (system)
   Genes: WP_008806456.1
2. agmatinase, EC 3.5.3.11
   agmatine + H2O => putrescine + urea  (system)
   Genes: WP_002916572.1
Subsystem: L-arginine degradation III (arginine decarboxylase/agmatinase pathway)